# Cardiolipin Biosynthesis CL(18:4(6Z,9Z,12Z,15Z)/14:0/20:2(11Z,14Z)/14:0) (SMP0659482)

Organism: Rattus norvegicus
Category: Metabolite Pathway / Metabolic
Propagated by homology from SMP0218949

## Description
Cardiolipin (CL) is an important component of the inner mitochondrial membrane where it constitutes about 20% of the total lipid composition. It is essential for the optimal function of numerous enzymes that are involved in mitochondrial energy metabolism (Wikipedia). Cardiolipin biosynthesis occurs mainly in the mitochondria, but there also exists an alternative synthesis route for CDP-diacylglycerol that takes place in the endoplasmic reticulum. This second route may supplement this pathway. All membrane-localized enzymes are coloured dark green in the image. First, dihydroxyacetone phosphate (or glycerone phosphate) from glycolysis is used by the cytosolic enzyme glycerol-3-phosphate dehydrogenase [NAD(+)] to synthesize sn-glycerol 3-phosphate. Second, the mitochondrial outer membrane enzyme glycerol-3-phosphate acyltransferase esterifies an acyl-group to the sn-1 position of sn-glycerol 3-phosphate to form 1-acyl-sn-glycerol 3-phosphate (lysophosphatidic acid or LPA). Third, the enzyme 1-acyl-sn-glycerol-3-phosphate acyltransferase converts LPA into phosphatidic acid (PA or 1,2-diacyl-sn-glycerol 3-phosphate) by esterifying an acyl-group to the sn-2 position of the glycerol backbone. PA is then transferred to the inner mitochondrial membrane to continue cardiolipin synthesis. Fourth, magnesium-dependent phosphatidate cytidylyltransferase catalyzes the conversion of PA into CDP-diacylglycerol. Fifth, CDP-diacylglycerol--glycerol-3-phosphate 3-phosphatidyltransferase synthesizes phosphatidylglycerophosphate (PGP). Sixth, phosphatidylglycerophosphatase and protein-tyrosine phosphatase dephosphorylates PGP to form phosphatidylglycerol (PG). Last, cardiolipin synthase catalyzes the synthesis of cardiolipin by transferring a phosphatidyl group from a second CDP-diacylglycerol to PG. It requires a divalent metal cation cofactor.

## References
PMID 15057822, PMID 22673903, PMID 15489334, PMID 15632090